GCA_900447045.1 (dienerlab/2026_strain_course): L-glutamine degradation I
Organism: an organism or community that the file does not name
4 reactions and 2 genes.

reaction | equation | compartment | EC | gene rule | PMID
rxn00189_c0: L-Glutamine amidohydrolase | H2O + L-Glutamine => NH3 + L-Glutamate | cytosol | 3.5.1.38, 3.5.1.1 | UAWH01000005_1_503 | -
rxn00342_c0: L-Asparagine amidohydrolase | H2O + L-Asparagine => NH3 + L-Aspartate | cytosol | 3.5.1.38, 3.5.1.1 | UAWH01000005_1_503 | -
rxn00347_c0: L-Aspartate ammonia-lyase | L-Aspartate => NH3 + Fumarate | cytosol | 4.3.1.1 | UAWH01000005_1_503 or UAWH01000015_1_204 | -
rxn01153_c0: D-Glutamine amidohydrolase | H2O + D-Glutamine => NH3 + D-Glutamate | cytosol | 3.5.1.38, 3.5.1.1 | UAWH01000005_1_503 | -